Streptomycin biosynthesis in Lactiplantibacillus plantarum
Subsystem of Lactobacillus plantarum strain CGMCC 8198 (Tjmoutinho/Lactobacillus), a genome-scale metabolic model of Lactiplantibacillus plantarum. It holds 3 reactions and 4 genes.
The model file names no subsystems; reactions are grouped by the subsystem or pathway that their identifiers have in BiGG, VMH, KEGG or MetaCyc, so a group may be only a fragment of its pathway.

1. 1D-myo-Inositol 3-phosphate phosphohydrolase (rxn00883_c), EC 3.1.3.25
   H2O + Inositol 3-phosphate -> Phosphate + L-Inositol  (cytosol)
   Genes: 1590_._308_._peg_._1701

2. ATP:streptomycin 6-phosphotransferase (rxn01593_c), EC 2.7.1.72
   ATP + Streptomycin <-> ADP + Streptomycin 6-phosphate  (cytosol)
   Genes: 1590_._308_._peg_._708 or 1590_._308_._peg_._917

3. ATP:D-glucose 6-phosphotransferase (rxn00216_c), EC 2.7.1.1, 2.7.1.2
   ATP + D-Glucose <-> ADP + H+ + D-glucose-6-phosphate  (cytosol)
   Genes: 1590_._308_._peg_._136